One subsystem of BiGGr 374923_7, a genome-scale metabolic model of Shigella flexneri 1a (genome 374923.7): 19 reactions and 21 genes.

reaction | equation | compartment | EC | gene rule | PMID
L-threonine dehydrogenase | NAD(1-) + L-threonine zwitterion => L-2-amino-3-oxobutanoic acid + hydron + NADH(2-) | cytosol | 1.1.1.103 | IEOAGEKA_00646 or IEOAGEKA_00674 | -
glycine C-acetyltransferase | acetyl-CoA(4-) + glycine <=> L-2-amino-3-oxobutanoic acid + coenzyme A(4-) | cytosol | 2.3.1.29, 2.3.1.37 | IEOAGEKA_01304 | -
(S)-alpha-hydroxyglutarate dehydrogenase | NAD(1-) + (S)-2-hydroxyglutarate(2-) <=> 2-oxoglutarate(2-) + hydron + NADH(2-) | cytosol | 1.1.1.272, 1.1.1.399, 1.1.1. | IEOAGEKA_01433 | -
(R)-alpha-hydroxyglutarate dehydrogenase | NAD(1-) + (R)-2-hydroxyglutarate(2-) <=> 2-oxoglutarate(2-) + hydron + NADH(2-) | cytosol | - | IEOAGEKA_01433 | -
L-serine dehydrogenase | NADP(3-) + L-serine <=> L-3-oxoalanine zwitterion + hydron + NADPH(4-) | cytosol | 1.1.1.276 | IEOAGEKA_02854 | -
D-serine dehydrogenase | NADP(3-) + D-serine <=> L-3-oxoalanine zwitterion + hydron + NADPH(4-) | cytosol | - | IEOAGEKA_02854 | -
glycerate kinase | ATP(4-) + D-glycerate => 2-phosphonato-D-glycerate(3-) + ADP(3-) + hydron | cytosol | 2.7.1.165, 2.7.1.31 | IEOAGEKA_01160 | -
phospho-L-serine phosphatase (periplasmic) | H2O + O-phosphonato-L-serine(2-) => phosphate + L-serine | periplasm | 3.1.3.3 | IEOAGEKA_00086 or IEOAGEKA_04411 | -
sarcosine oxidase | H2O + dioxygen + sarcosine => formaldehyde + glycine + hydrogen peroxide | cytosol | 1.5.3.1 | IEOAGEKA_03406 | -
glycine hydroxymethyltransferase, reversible | L-serine + (6S)-5,6,7,8-tetrahydrofolate(2-) <=> glycine + H2O + (6R)-5,10-methylenetetrahydrofolate(2-) | cytosol | 2.1.2.1 | IEOAGEKA_01765 | -
4-hydroxy-L-threonine aldolase | 4-hydroxy-L-threonine <=> (Z)-1,2-ethenediol + glycine | cytosol | - | IEOAGEKA_03733 | -
N-methyltryptophan oxidase | 3-(1H-indol-3-yl)-2-(methylamino)propanoic acid + H2O + dioxygen => formaldehyde + hydrogen peroxide + L-tryptophan zwitterion | cytosol | 1.5.3.2 | IEOAGEKA_03406 | -
phosphoglycerate dehydrogenase | 3-phosphonato-D-glycerate(3-) + NAD(1-) => 3-phosphonatooxypyruvate(3-) + hydron + NADH(2-) | cytosol | 1.1.1.95 | IEOAGEKA_01433 | -
phosphoserine transaminase | 3-phosphonatooxypyruvate(3-) + L-glutamate(1-) => 2-oxoglutarate(2-) + O-phosphonato-L-serine(2-) | cytosol | 2.6.1.52 | IEOAGEKA_03648 | -
phosphoserine phosphatase (L-serine) | H2O + O-phosphonato-L-serine(2-) => phosphate + L-serine | cytosol | 3.1.3.3 | IEOAGEKA_04664 | -
L-serine deaminase | L-serine => ammonium + pyruvate | cytosol | 4.3.1.15, 4.3.1.17, 4.3.1.19 | IEOAGEKA_01171 or IEOAGEKA_03013 or IEOAGEKA_01531 or IEOAGEKA_00556 or IEOAGEKA_01166 | -
D-serine deaminase | D-serine => ammonium + pyruvate | cytosol | 4.3.1.18 | IEOAGEKA_01950 | -
S-2-hydroxyglutarate oxidase | dioxygen + (S)-2-hydroxyglutarate(2-) => 2-oxoglutarate(2-) + hydrogen peroxide | cytosol | - | IEOAGEKA_01669 | -
4-Hydroxy-L-threonine kinase | 4-hydroxy-L-threonine + ATP(4-) => ADP(3-) + hydron + 4-(phosphonatooxy)-L-threonine(2-) | cytosol | 2.7.1 | IEOAGEKA_04647 | -

Subsystem: Glycine and Serine Metabolism